One subsystem of iNdis (maureencarey/paradigm), a genome-scale metabolic model of an organism or community that the file does not name: 8 reactions.
The model file names no subsystems; reactions are grouped by the subsystem or pathway that their identifiers have in BiGG, VMH, KEGG or MetaCyc, so a group may be only a fragment of its pathway.

reaction | equation | compartment | EC | gene rule | PMID
Fatty acid  CoA ligase  octadecanoate | ATP + CoA + Octadecanoate (n-C18:0) → AMP + Diphosphate + Stearoyl-CoA (n-C18:0CoA) | cytoplasm | 6.2.1.3 | - | -
Linoleic acid:CoA ligase (AMP-forming) | ATP + CoA + Linoleic acid (all cis C18:2) n-6 → AMP + Linoleic coenzyme A + Diphosphate | cytoplasm | 6.2.1.3 | - | -
Fatty-acid--CoA ligase (octanoate) | ATP + CoA + Octanoate (n-C8:0) → AMP + Octanoyl-CoA (n-C8:0CoA) + Diphosphate | cytoplasm | 6.2.1.3 | - | -
Fatty acid  CoA ligase  hexadecenoate | ATP + CoA + Hexadecenoate (n-C16:1) → AMP + Hexadecenoyl-CoA (n-C16:1CoA) + Diphosphate | cytoplasm | - | - | -
Gamma-Linolenic acid:CoA ligase (AMP-forming) | ATP + CoA + Gamma-linolenic acid → AMP + Gamma-linolenoyl-CoA + Diphosphate | cytoplasm | - | - | -
Fatty acid  CoA ligase  hexadecanoate | ATP + CoA + Hexadecanoate (n-C16:0) → AMP + Palmitoyl-CoA (n-C16:0CoA) + Diphosphate | cytoplasm | 6.2.1.3 | - | -
Fatty acid  CoA ligase  octadecenoate | ATP + CoA + Octadecenoate (n-C18:1) → AMP + Octadecenoyl-CoA (n-C18:1CoA) + Diphosphate | cytoplasm | - | - | -
Alpha-Linolenic acid:CoA ligase (AMP-forming) | ATP + CoA + Alpha-Linolenic acid, C18:3, n-3 → AMP + Alpha-Linolenoyl-CoA + Diphosphate | cytoplasm | 6.2.1.3 | - | -

Subsystem: Fatty acid activation